AGORA2 Acinetobacter sp ATCC 27244: Biotin metabolism
Organism: Acinetobacter sp ATCC 27244
5 reactions and 6 genes.

reaction | equation | compartment | EC | gene rule | PMID
AOXSr: 8-amino-7-oxononanoate synthase | L-alanine + proton + Pimeloyl-CoA ⇌ 8-Amino-7-oxononanoate + Carbon dioxide + Coenzyme A | cytosol | 2.3.1.47 | HMPREF0023_RS08405 | -
AMAOTr: adenosylmethionine-8-amino-7-oxononanoate transaminase | 8-Amino-7-oxononanoate + S-Adenosyl-L-methionine ⇌ S-Adenosyl-4-methylthio-2-oxobutanoate + 7,8-Diaminononanoate | cytosol | 2.6.1.62 | HMPREF0023_RS08420 | -
DBTS: dethiobiotin synthase | ATP + Carbon dioxide + 7,8-Diaminononanoate → ADP + Dethiobiotin + 3 proton + hydrogenphosphate | cytosol | 6.3.3.3 | HMPREF0023_RS08390 | -
BTS4: Biotin synthase | S-Adenosyl-L-methionine + Dethiobiotin + Sulfur → Biotin + 5-Deoxyadenosine + proton + L-methionine | cytosol | 2.8.1.6 | HMPREF0023_RS06340 | -
BTNCLi: biotin-carboxyl-carrier-protein:carbon-dioxide ligase (ADP-forming) | Holocarboxylase (biotin covalent bound to Lys residue of apoC) + ATP + Bicarbonate → ADP + Carboxybiotin-carboxyl-carrier protein + proton + hydrogenphosphate | cytosol | - | unknown gene and HMPREF0023_RS06050 and unknown gene and HMPREF0023_RS06055 | -